Gut microbiome atlas model msp_1336: Butanoate metabolism
Organism: Anaerococcus obesiensis == vaginalis (metagenomic species pangenome msp_1336)
9 reactions.
The model file names no subsystems; reactions are grouped by the subsystem or pathway that their identifiers have in BiGG, VMH, KEGG or MetaCyc, so a group may be only a fragment of its pathway.

1. butyraldehyde:NAD+ oxidoreductase (CoA-acetylating) (rxn00869), EC 1.2.1.10, 1.2.1.57
   NAD + CoA + Butanal -> NADH + H+ + Butyryl-CoA  (cytosol)

2. Acetoacetyl-CoA hydrolase (rxn00989), EC 3.1.2.11
   H2O + Acetoacetyl-CoA -> CoA + H+ + Acetoacetate  (cytosol)

3. ATP:butyrate 1-phosphotransferase (rxn01236), EC 2.7.2.7
   ADP + Butanoylphosphate -> ATP + H+ + Butyrate  (cytosol)

4. rxn02527, EC 1.1.1.-
   NADH + H+ + Butanal -> NAD + n-Butanol  (cytosol)

5. rxn02528, EC 1.1.1.-
   NADPH + H+ + Butanal <-> NADP + n-Butanol  (cytosol)

6. rxn02768, EC 4.2.1.-
   H2O + Glutaconyl-1-CoA <-> 2-Hydroxyglutaryl-CoA  (cytosol)

7. (E)-Glutaconate CoA-transferase (rxn02810), EC 2.8.3.12
   Acetyl-CoA + 2-Hydroxyglutarate <-> Acetate + 2-Hydroxyglutaryl-CoA  (cytosol)

8. acetyl-CoA: 4-hydroxybutanoate CoA transferase (rxn03641), EC 2.8.3.-
   Acetyl-CoA + 4-Hydroxybutanoate <-> Acetate + 4-Hydroxybutyryl-CoA  (cytosol)

9. 3-Butyn-1-al:NAD+ oxidoreductase (rxn03468), EC 1.2.1.3
   H2O + NAD + 3-Butyn-1-al -> NADH + 2 H+ + 3-Butynoate  (cytosol)